BPE_RA8 (Devlin-Moyer/macaw): UMP biosynthesis III
Organism: an organism or community that the file does not name
4 reactions and 7 genes.

1. carbamoyl phosphate synthase;carbamoyl-phosphate synthetase;glutamine-dependent carbamoyl-phosphate synthase;carbamoyl-phosphate synthase (glutamine-hydrolysing);carbamoyl phosphate synthetase, EC 6.3.5.5
   2 ATP + L-glutamine + hydrogencarbonate + H2O -> 2 ADP + carbamoyl phosphate + L-glutamate + 2 H+ + phosphate  (system)
   Genes: BP1452 or BP1453

2. aspartate carbamoyltransferase;aspartate transcarbamylase, EC 2.1.3.2
   carbamoyl phosphate + L-aspartate <-> N-carbamoyl-L-aspartate + H+ + phosphate  (system)
   Genes: BP0321 or BP2562

3. dihydrooratase;dihydroorotase, EC 3.5.2.3
   (S)-dihydroorotate + H2O <-> N-carbamoyl-L-aspartate + H+  (system)
   Genes: BP0322 or BP3035

4. orotate phosphoribosyltransferase, EC 2.4.2.10
   orotidine 5'-phosphate + diphosphate <-> orotate + 5-phospho-alpha-D-ribose 1-diphosphate  (system)
   Genes: BP0370